17522 (SBRG/Pseudomonas_putida_GEMs): Valine, leucine and isoleucine biosynthesis
Organism: an organism or community that the file does not name
3 reactions and 4 genes.
The model file names no subsystems; reactions are grouped by the subsystem or pathway that their identifiers have in BiGG, VMH, KEGG or MetaCyc, so a group may be only a fragment of its pathway.

- (R)-2,3-Dihydroxy-3-methylbutanoate => 3-Methyl-2-oxobutanoate + H2O in the cytosol. Dihydroxy-acid dehydratase, 3-Methyl-2-oxobutanoate, (EC 4.2.1.9), encoded by PP_5128.
- ATP + TRNA(Val) + L-Valine => AMP + Diphosphate + L-Valyl-tRNA(Val) in the cytosol. Valine---tRNA ligase, (EC 6.1.1.9), encoded by PP_0977.
- L-Threonine => 2-Oxobutanoate + Ammonium in the cytosol. Threonine ammonia-lyase (EC 4.3.1.19), encoded by PP_5149 or 12633_02943.